One subsystem of EMBL GEMs Arsenophonus symbiont of Lipoptena fortisetosa CB, a genome-scale metabolic model of Arsenophonus symbiont of Lipoptena fortisetosa CB: 114 reactions and 11 genes.
The model file names no subsystems; reactions are grouped by the subsystem or pathway that their identifiers have in BiGG, VMH, KEGG or MetaCyc, so a group may be only a fragment of its pathway.

1. Acyl-(acyl carrier protein):phosphate acyltransferase (C12:0)
   Dodecanoyl-ACP (n-C12:0ACP) + H+ + Phosphate → Acyl carrier protein + Dodecanoly-phosphate (n-C12:0)  (cytosol)
   Genes: WP_066282649.1 and WP_066282665.1

2. Acyl-phosphate:glycerol-3-phosphate acyltransferase (C12:0)
   Dodecanoly-phosphate (n-C12:0) + Glycerol 3-phosphate → 1-dodecanoyl-sn-glycerol 3-phosphate + H+ + Phosphate  (cytosol)

3. 1-tetradecanoyl-sn-glycerol 3-phosphate O-acyltransferase (n-C12:0), EC 2.3.1.51
   1-dodecanoyl-sn-glycerol 3-phosphate + Dodecanoyl-ACP (n-C12:0ACP) → Acyl carrier protein + 1,2-didodecanoyl-sn-glycerol 3-phosphate  (cytosol)
   Genes: WP_066283538.1

4. CDP-diacylglycerol synthetase (n-C12:0), EC 2.7.7.41
   CTP + H+ + 1,2-didodecanoyl-sn-glycerol 3-phosphate → CDP-1,2-didodecanoylglycerol + Diphosphate  (cytosol)
   Genes: WP_083495535.1

5. Phosphatidylglycerol synthase (n-C12:0), EC 2.7.8.5
   CDP-1,2-didodecanoylglycerol + Glycerol 3-phosphate → CMP + H+ + Phosphatidylglycerophosphate (didodecanoyl, n-C12:0)  (cytosol)
   Genes: WP_066282716.1

6. Phosphatidylglycerol phosphate phosphatase (n-C14:0), EC 3.1.3.27
   H2O + Phosphatidylglycerophosphate (didodecanoyl, n-C12:0) → Phosphatidylglycerol (didodecanoyl, n-C12:0) + Phosphate  (cytosol)
   Genes: WP_066284149.1

7. Phosphatidylserine syntase (n-C12:0), EC 2.7.8.8
   CDP-1,2-didodecanoylglycerol + L-Serine → CMP + H+ + Phosphatidylserine (didodecanoyl, n-C12:0)  (cytosol)
   Genes: WP_066283937.1

8. Phosphatidylserine decarboxylase (n-C12:0), EC 4.1.1.65
   H+ + Phosphatidylserine (didodecanoyl, n-C12:0) → CO2 + Phosphatidylethanolamine (didodecanoyl, n-C12:0)  (cytosol)
   Genes: WP_083495551.1

9. Acyl-(acyl carrier protein):phosphate acyltransferase (C14:1)
   H+ + Phosphate + Cis-tetradec-7-enoyl-[acyl-carrier protein] (n-C14:1) → Acyl carrier protein + Tetradecanoyl-phosphate (n-C14:1)  (cytosol)
   Genes: WP_066282649.1 and WP_066282665.1

10. Acyl-phosphate:glycerol-3-phosphate acyltransferase (C14:1)
   Glycerol 3-phosphate + Tetradecanoyl-phosphate (n-C14:1) → 1-tetradec-7-enoyl-sn-glycerol 3-phosphate + H+ + Phosphate  (cytosol)

11. 1-tetradec-7-enoyl-sn-glycerol 3-phosphate O-acyltransferase (n-C14:1), EC 2.3.1.51
   1-tetradec-7-enoyl-sn-glycerol 3-phosphate + Cis-tetradec-7-enoyl-[acyl-carrier protein] (n-C14:1) → Acyl carrier protein + 1,2-ditetradec-7-enoyl-sn-glycerol 3-phosphate  (cytosol)
   Genes: WP_066283538.1

12. CDP-diacylglycerol synthetase (n-C14:1), EC 2.7.7.41
   CTP + H+ + 1,2-ditetradec-7-enoyl-sn-glycerol 3-phosphate → CDP-1,2-ditetradec-7-enoylglycerol + Diphosphate  (cytosol)
   Genes: WP_083495535.1

13. Phosphatidylglycerol synthase (n-C14:1)
   CDP-1,2-ditetradec-7-enoylglycerol + Glycerol 3-phosphate → CMP + H+ + Phosphatidylglycerophosphate (ditetradec-7-enoyl, n-C14:1)  (cytosol)
   Genes: WP_066282716.1

14. Phosphatidylglycerol phosphate phosphatase (n-C14:1)
   H2O + Phosphatidylglycerophosphate (ditetradec-7-enoyl, n-C14:1) → Phosphatidylglycerol (ditetradec-7-enoyl, n-C14:1) + Phosphate  (cytosol)
   Genes: WP_066284149.1

15. Phosphatidylserine syntase (n-C14:1)
   CDP-1,2-ditetradec-7-enoylglycerol + L-Serine → CMP + H+ + Phosphatidylserine (ditetradec-7-enoyl, n-C14:1)  (cytosol)
   Genes: WP_066283937.1

16. Phosphatidylserine decarboxylase (n-C14:1)
   H+ + Phosphatidylserine (ditetradec-7-enoyl, n-C14:1) → CO2 + Phosphatidylethanolamine (ditetradec-7-enoyl, n-C14:1)  (cytosol)
   Genes: WP_083495551.1

17. Acyl-(acyl carrier protein):phosphate acyltransferase (C16:0)
   H+ + Palmitoyl-ACP (n-C16:0ACP) + Phosphate → Acyl carrier protein + Hexadecanoyl-phosphate (n-C16:0)  (cytosol)
   Genes: WP_066282649.1 and WP_066282665.1

18. Acylphosphatase (C16:0)
   H2O + Hexadecanoyl-phosphate (n-C16:0) → 2 H+ + Hexadecanoate (n-C16:0) + Phosphate  (cytosol)

19. Acyl-(acyl carrier protein):phosphate acyltransferase (C16:1)
   H+ + Cis-hexadec-9-enoyl-[acyl-carrier protein] (n-C16:1) + Phosphate → Acyl carrier protein + Hexadecanoyl-phosphate (n-C16:1)  (cytosol)
   Genes: WP_066282649.1 and WP_066282665.1

20. Acylphosphatase (C16:1)
   H2O + Hexadecanoyl-phosphate (n-C16:1) → 2 H+ + Hexadecenoate (n-C16:1) + Phosphate  (cytosol)

21. Acyl-(acyl carrier protein):phosphate acyltransferase (C18:1)
   H+ + Cis-octadec-11-enoyl-[acyl-carrier protein] (n-C18:1) + Phosphate → Acyl carrier protein + Octadecanoyl-phosphate (n-C18:1)  (cytosol)
   Genes: WP_066282649.1 and WP_066282665.1

22. Acylphosphatase (C18:1)
   H2O + Octadecanoyl-phosphate (n-C18:1) → 2 H+ + Octadecenoate (n-C18:1) + Phosphate  (cytosol)

23. Diacylglycerol kinase (n-C12:0)
   1,2-Diacyl-sn-glycerol (didodecanoyl, n-C12:0) + ATP → ADP + H+ + 1,2-didodecanoyl-sn-glycerol 3-phosphate  (cytosol)

24. Diacylglycerol kinase (n-C14:0)
   1,2-Diacyl-sn-glycerol (ditetradecanoyl, n-C14:0) + ATP → ADP + H+ + 1,2-ditetradecanoyl-sn-glycerol 3-phosphate  (cytosol)

25. CDP-diacylglycerol synthetase (n-C14:0), EC 2.7.7.41
   CTP + H+ + 1,2-ditetradecanoyl-sn-glycerol 3-phosphate → CDP-1,2-ditetradecanoylglycerol + Diphosphate  (cytosol)
   Genes: WP_083495535.1

26. Phosphatidylglycerol synthase (n-C14:0)
   CDP-1,2-ditetradecanoylglycerol + Glycerol 3-phosphate → CMP + H+ + Phosphatidylglycerophosphate (ditetradecanoyl, n-C14:0)  (cytosol)
   Genes: WP_066282716.1

27. Phosphatidylglycerol phosphate phosphatase (n-C14:0)
   H2O + Phosphatidylglycerophosphate (ditetradecanoyl, n-C14:0) → Phosphatidylglycerol (ditetradecanoyl, n-C14:0) + Phosphate  (cytosol)
   Genes: WP_066284149.1

28. Phosphatidylserine syntase (n-C14:0)
   CDP-1,2-ditetradecanoylglycerol + L-Serine → CMP + H+ + Phosphatidylserine (ditetradecanoyl, n-C14:0)  (cytosol)
   Genes: WP_066283937.1

29. Phosphatidylserine decarboxylase (n-C14:0)
   H+ + Phosphatidylserine (ditetradecanoyl, n-C14:0) → CO2 + Phosphatidylethanolamine (ditetradecanoyl, n-C14:0)  (cytosol)
   Genes: WP_083495551.1

30. Diacylglycerol kinase (n-C16:0), EC 2.7.1.107
   1,2-Diacyl-sn-glycerol (dihexadecanoyl, n-C16:0) + ATP → ADP + H+ + 1,2-dihexadecanoyl-sn-glycerol 3-phosphate  (cytosol)

31. CDP-diacylglycerol synthetase (n-C16:0), EC 2.7.7.41
   CTP + H+ + 1,2-dihexadecanoyl-sn-glycerol 3-phosphate → CDP-1,2-dihexadecanoylglycerol + Diphosphate  (cytosol)
   Genes: WP_083495535.1

32. Phosphatidylglycerol synthase (n-C16:0), EC 2.7.8.5
   CDP-1,2-dihexadecanoylglycerol + Glycerol 3-phosphate → CMP + H+ + Phosphatidylglycerophosphate (dihexadecanoyl, n-C16:0)  (cytosol)
   Genes: WP_066282716.1

33. Phosphatidylglycerol phosphate phosphatase (n-C16:0), EC 3.1.3.27
   H2O + Phosphatidylglycerophosphate (dihexadecanoyl, n-C16:0) → Phosphatidylglycerol (dihexadecanoyl, n-C16:0) + Phosphate  (cytosol)
   Genes: WP_066284149.1

34. Phosphatidylserine syntase (n-C16:0), EC 2.7.8.8
   CDP-1,2-dihexadecanoylglycerol + L-Serine → CMP + H+ + Phosphatidylserine (dihexadecanoyl, n-C16:0)  (cytosol)
   Genes: WP_066283937.1

35. Phosphatidylserine decarboxylase (n-C16:0), EC 4.1.1.65
   H+ + Phosphatidylserine (dihexadecanoyl, n-C16:0) → CO2 + Phosphatidylethanolamine (dihexadecanoyl, n-C16:0)  (cytosol)
   Genes: WP_083495551.1

36. Diacylglycerol kinase (n-C16:1)
   1,2-Diacyl-sn-glycerol (dihexadec-9-enoyl, n-C16:1) + ATP → ADP + H+ + 1,2-dihexadec-9-enoyl-sn-glycerol 3-phosphate  (cytosol)

37. CDP-diacylglycerol synthetase (n-C16:1), EC 2.7.7.41
   CTP + H+ + 1,2-dihexadec-9-enoyl-sn-glycerol 3-phosphate → CDP-1,2-dihexadec-9-enoylglycerol + Diphosphate  (cytosol)
   Genes: WP_083495535.1

38. Phosphatidylglycerol synthase (n-C16:1), EC 2.7.8.5
   CDP-1,2-dihexadec-9-enoylglycerol + Glycerol 3-phosphate → CMP + H+ + Phosphatidylglycerophosphate (dihexadec-9-enoyl, n-C16:1)  (cytosol)
   Genes: WP_066282716.1

39. Phosphatidylglycerol phosphate phosphatase (n-C16:1), EC 3.1.3.27
   H2O + Phosphatidylglycerophosphate (dihexadec-9-enoyl, n-C16:1) → Phosphatidylglycerol (dihexadec-9-enoyl, n-C16:1) + Phosphate  (cytosol)
   Genes: WP_066284149.1

40. Phosphatidylserine syntase (n-C16:1), EC 2.7.8.8
   CDP-1,2-dihexadec-9-enoylglycerol + L-Serine → CMP + H+ + Phosphatidylserine (dihexadec-9-enoyl, n-C16:1)  (cytosol)
   Genes: WP_066283937.1

41. Phosphatidylserine decarboxylase (n-C16:1), EC 4.1.1.65
   H+ + Phosphatidylserine (dihexadec-9-enoyl, n-C16:1) → CO2 + Phosphatidylethanolamine (dihexadec-9enoyl, n-C16:1)  (cytosol)
   Genes: WP_083495551.1

42. Diacylglycerol kinase (n-C18:0)
   1,2-Diacyl-sn-glycerol (dioctadecanoyl, n-C18:0) + ATP → ADP + H+ + 1,2-dioctadecanoyl-sn-glycerol 3-phosphate  (cytosol)

43. CDP-diacylglycerol synthetase (n-C18:0), EC 2.7.7.41
   CTP + H+ + 1,2-dioctadecanoyl-sn-glycerol 3-phosphate → CDP-1,2-dioctadecanoylglycerol + Diphosphate  (cytosol)
   Genes: WP_083495535.1

44. Phosphatidylglycerol synthase (n-C18:0), EC 2.7.8.5
   CDP-1,2-dioctadecanoylglycerol + Glycerol 3-phosphate → CMP + H+ + Phosphatidylglycerophosphate (dioctadecanoyl, n-C18:0)  (cytosol)
   Genes: WP_066282716.1

45. Phosphatidylglycerol phosphate phosphatase (n-C18:0), EC 3.1.3.27
   H2O + Phosphatidylglycerophosphate (dioctadecanoyl, n-C18:0) → Phosphatidylglycerol (dioctadecanoyl, n-C18:0) + Phosphate  (cytosol)
   Genes: WP_066284149.1

46. Phosphatidylserine syntase (n-C18:0), EC 2.7.8.8
   CDP-1,2-dioctadecanoylglycerol + L-Serine → CMP + H+ + Phosphatidylserine (dioctadecanoyl, n-C18:0)  (cytosol)
   Genes: WP_066283937.1

47. Phosphatidylserine decarboxylase (n-C18:0), EC 4.1.1.65
   H+ + Phosphatidylserine (dioctadecanoyl, n-C18:0) → CO2 + Phosphatidylethanolamine (dioctadecanoyl, n-C18:0)  (cytosol)
   Genes: WP_083495551.1

48. Diacylglycerol kinase (n-C18:1)
   1,2-Diacyl-sn-glycerol (dioctadec-11-enoyl, n-C18:1) + ATP → ADP + H+ + 1,2-dioctadec-11-enoyl-sn-glycerol 3-phosphate  (cytosol)

49. CDP-diacylglycerol synthetase (n-C18:1), EC 2.7.7.41
   CTP + H+ + 1,2-dioctadec-11-enoyl-sn-glycerol 3-phosphate → CDP-1,2-dioctadec-11-enoylglycerol + Diphosphate  (cytosol)
   Genes: WP_083495535.1

50. Phosphatidylglycerol synthase (n-C18:1), EC 2.7.8.5
   CDP-1,2-dioctadec-11-enoylglycerol + Glycerol 3-phosphate → CMP + H+ + Phosphatidylglycerophosphate (dioctadec-11-enoyl, n-C18:1)  (cytosol)
   Genes: WP_066282716.1

51. Phosphatidylglycerol phosphate phosphatase (n-C18:1), EC 3.1.3.27
   H2O + Phosphatidylglycerophosphate (dioctadec-11-enoyl, n-C18:1) → Phosphatidylglycerol (dioctadec-11-enoyl, n-C18:1) + Phosphate  (cytosol)
   Genes: WP_066284149.1

52. Phosphatidylserine syntase (n-C18:1), EC 2.7.8.8
   CDP-1,2-dioctadec-11-enoylglycerol + L-Serine → CMP + H+ + Phosphatidylserine (dioctadec-11-enoyl, n-C18:1)  (cytosol)
   Genes: WP_066283937.1

53. Phosphatidylserine decarboxylase (n-C18:1), EC 4.1.1.65
   H+ + Phosphatidylserine (dioctadec-11-enoyl, n-C18:1) → CO2 + Phosphatidylethanolamine (dioctadec-11-enoyl, n-C18:1)  (cytosol)
   Genes: WP_083495551.1

54. Glycerol-3-phosphate dehydrogenase (NADP), EC 1.1.1.94
   Dihydroxyacetone phosphate + H+ + NADPH → Glycerol 3-phosphate + NADP+  (cytosol)
   Genes: WP_066282821.1

55. Glycerol-3-phosphate acyltransferase (C12:0), EC 2.3.1.15
   Dodecanoyl-ACP (n-C12:0ACP) + Glycerol 3-phosphate → 1-dodecanoyl-sn-glycerol 3-phosphate + Acyl carrier protein  (cytosol)
   Genes: WP_066284043.1 or (WP_066282665.1 and WP_066284043.1)

56. Glycerol-3-phosphate acyltransferase (C14:0), EC 2.3.1.15
   Glycerol 3-phosphate + Myristoyl-ACP (n-C14:0ACP) → 1-tetradecanoyl-sn-glycerol 3-phosphate + Acyl carrier protein  (cytosol)
   Genes: WP_066284043.1 or (WP_066282665.1 and WP_066284043.1)

57. 1-tetradecanoyl-sn-glycerol 3-phosphate O-acyltransferase (n-C14:0), EC 2.3.1.51
   1-tetradecanoyl-sn-glycerol 3-phosphate + Myristoyl-ACP (n-C14:0ACP) → Acyl carrier protein + 1,2-ditetradecanoyl-sn-glycerol 3-phosphate  (cytosol)
   Genes: WP_066283538.1

58. Glycerol-3-phosphate acyltransferase (C14:1), EC 2.3.1.15
   Glycerol 3-phosphate + Cis-tetradec-7-enoyl-[acyl-carrier protein] (n-C14:1) → 1-tetradec-7-enoyl-sn-glycerol 3-phosphate + Acyl carrier protein  (cytosol)
   Genes: WP_066284043.1 or (WP_066282665.1 and WP_066284043.1)

59. Glycerol-3-phosphate acyltransferase (C16:0), EC 2.3.1.15
   Glycerol 3-phosphate + Palmitoyl-ACP (n-C16:0ACP) → 1-hexadecanoyl-sn-glycerol 3-phosphate + Acyl carrier protein  (cytosol)
   Genes: WP_066284043.1 or (WP_066282665.1 and WP_066284043.1)

60. 1-hexadecanoyl-sn-glycerol 3-phosphate O-acyltransferase (n-C16:0), EC 2.3.1.51
   1-hexadecanoyl-sn-glycerol 3-phosphate + Palmitoyl-ACP (n-C16:0ACP) → Acyl carrier protein + 1,2-dihexadecanoyl-sn-glycerol 3-phosphate  (cytosol)
   Genes: WP_066283538.1

61. Glycerol-3-phosphate acyltransferase (C16:1), EC 2.3.1.15
   Glycerol 3-phosphate + Cis-hexadec-9-enoyl-[acyl-carrier protein] (n-C16:1) → 1-hexadec-9-enoyl-sn-glycerol 3-phosphate + Acyl carrier protein  (cytosol)
   Genes: WP_066284043.1 or (WP_066282665.1 and WP_066284043.1)

62. 1-hexadec-7-enoyl-sn-glycerol 3-phosphate O-acyltransferase (n-C16:1), EC 2.3.1.51
   1-hexadec-9-enoyl-sn-glycerol 3-phosphate + Cis-hexadec-9-enoyl-[acyl-carrier protein] (n-C16:1) → Acyl carrier protein + 1,2-dihexadec-9-enoyl-sn-glycerol 3-phosphate  (cytosol)
   Genes: WP_066283538.1

63. Glycerol-3-phosphate acyltransferase (C18:0), EC 2.3.1.15
   Glycerol 3-phosphate + Octadecanoyl-ACP (n-C18:0ACP) → 1-octadecanoyl-sn-glycerol 3-phosphate + Acyl carrier protein  (cytosol)
   Genes: WP_066284043.1 or (WP_066282665.1 and WP_066284043.1)

64. 1-octadecanoyl-sn-glycerol 3-phosphate O-acyltransferase (n-C18:0), EC 2.3.1.51
   1-octadecanoyl-sn-glycerol 3-phosphate + Octadecanoyl-ACP (n-C18:0ACP) → Acyl carrier protein + 1,2-dioctadecanoyl-sn-glycerol 3-phosphate  (cytosol)
   Genes: WP_066283538.1

65. Glycerol-3-phosphate acyltransferase (C18:1), EC 2.3.1.15
   Glycerol 3-phosphate + Cis-octadec-11-enoyl-[acyl-carrier protein] (n-C18:1) → 1-octadec-11-enoyl-sn-glycerol 3-phosphate + Acyl carrier protein  (cytosol)
   Genes: WP_066284043.1 or (WP_066282665.1 and WP_066284043.1)

66. 1-octadec-7-enoyl-sn-glycerol 3-phosphate O-acyltransferase (n-C18:1), EC 2.3.1.51
   1-octadec-11-enoyl-sn-glycerol 3-phosphate + Cis-octadec-11-enoyl-[acyl-carrier protein] (n-C18:1) → Acyl carrier protein + 1,2-dioctadec-11-enoyl-sn-glycerol 3-phosphate  (cytosol)
   Genes: WP_066283538.1

67. Glycerophosphodiester phosphodiesterase (Glycerophosphocholine), EC 3.1.4.46
   Sn-Glycero-3-phosphocholine + H2O → Choline + Glycerol 3-phosphate + H+  (periplasm)

68. Glycerophosphodiester phosphodiesterase (Glycerophosphoserine), EC 3.1.4.46
   Glycerophosphoserine + H2O → Glycerol 3-phosphate + H+ + L-Serine  (periplasm)

69. Glycerophosphodiester phosphodiesterase (Glycerophosphoinositol), EC 3.1.4.44
   Sn-Glycero-3-phospho-1-inositol + H2O → Glycerol 3-phosphate + H+ + Myo-Inositol  (periplasm)

70. Lysophospholipase L2 (2-acylglycerophosphotidate, n-C16:1)
   2-hexadec-9-enoyl-sn-glycerol 3-phosphate + H2O → Glycerol 3-phosphate + 2 H+ + Hexadecenoate (n-C16:1)  (cytosol)

71. Lysophospholipase L2 (2-acylglycerophosphoethanolamine, n-C14:1)
   2-Acyl-sn-glycero-3-phosphoethanolamine (n-C14:1) + H2O → Sn-Glycero-3-phosphoethanolamine + H+ + Tetradecenoate (n-C14:1)  (cytosol)

72. Glycerophosphodiester phosphodiesterase (Glycerophosphoethanolamine), EC 3.1.4.46
   Sn-Glycero-3-phosphoethanolamine + H2O → Ethanolamine + Glycerol 3-phosphate + H+  (cytosol)

73. Phosphatidate phosphatase (periplasmic, n-C12:0)
   H2O + 1,2-didodecanoyl-sn-glycerol 3-phosphate → 1,2-Diacyl-sn-glycerol (didodecanoyl, n-C12:0) + Phosphate  (periplasm)

74. Phosphatidylglycerol phosphate phosphatase (periplasm, n-C14:0), EC 3.1.3.27
   H2O + Phosphatidylglycerophosphate (didodecanoyl, n-C12:0) → Phosphatidylglycerol (didodecanoyl, n-C12:0) + Phosphate  (periplasm)
   Genes: WP_066284149.1

75. Phospholipase A2 (phosphatidylglycerol, n-C12:0) (periplasm)
   H2O + Phosphatidylglycerol (didodecanoyl, n-C12:0) → 1-Acyl-sn-glycero-3-phosphoglycerol (n-C12:0) + Dodecanoate (n-C12:0) + H+  (periplasm)

76. Lysophospholipase L1 (2-acylglycerophosphoglycerol, n-C12:0) (periplasm)
   1-Acyl-sn-glycero-3-phosphoglycerol (n-C12:0) + H2O → Dodecanoate (n-C12:0) + Glycerophosphoglycerol + H+  (periplasm)

77. Phosphatidylglycerol phosphate phosphatase (periplasm, n-C14:0)
   H2O + Phosphatidylglycerophosphate (ditetradecanoyl, n-C14:0) → Phosphatidylglycerol (ditetradecanoyl, n-C14:0) + Phosphate  (periplasm)
   Genes: WP_066284149.1

78. Cardiolipin synthase (periplasmic, n-C14:0)
   2 Phosphatidylglycerol (ditetradecanoyl, n-C14:0) ⇌ Cardiolipin (tetratetradecanoyl, n-C14:0) + Glycerol  (periplasm)
   Genes: WP_066282616.1

79. Cardiolipin hydrolase (periplasm, n-C14:0)
   Cardiolipin (tetratetradecanoyl, n-C14:0) + H2O → H+ + 1,2-ditetradecanoyl-sn-glycerol 3-phosphate + Phosphatidylglycerol (ditetradecanoyl, n-C14:0)  (periplasm)

80. Phosphatidate phosphatase (periplasmic, n-C14:0)
   H2O + 1,2-ditetradecanoyl-sn-glycerol 3-phosphate → 1,2-Diacyl-sn-glycerol (ditetradecanoyl, n-C14:0) + Phosphate  (periplasm)

81. Cardiolipin synthase (periplasmic, n-C14:1)
   2 Phosphatidylglycerol (ditetradec-7-enoyl, n-C14:1) ⇌ Cardiolipin (tetratetradec-7-enoyl, n-C14:1) + Glycerol  (periplasm)
   Genes: WP_066282616.1

82. Cardiolipin hydrolase (periplasm, n-C14:1)
   Cardiolipin (tetratetradec-7-enoyl, n-C14:1) + H2O → H+ + 1,2-ditetradec-7-enoyl-sn-glycerol 3-phosphate + Phosphatidylglycerol (ditetradec-7-enoyl, n-C14:1)  (periplasm)

83. Phospholipase A2 (phosphatidate, n-C14:1) (periplasm), EC 3.1.1.4
   H2O + 1,2-ditetradec-7-enoyl-sn-glycerol 3-phosphate → 1-tetradec-7-enoyl-sn-glycerol 3-phosphate + H+ + Tetradecenoate (n-C14:1)  (periplasm)

84. Lysophospholipase L1 (2-acylglycerophosphotidate, n-C14:1) (periplasm), EC 3.1.1.5
   1-tetradec-7-enoyl-sn-glycerol 3-phosphate + H2O → Glycerol 3-phosphate + H+ + Tetradecenoate (n-C14:1)  (periplasm)

85. Cardiolipin synthase (periplasmic, n-C16:0)
   2 Phosphatidylglycerol (dihexadecanoyl, n-C16:0) ⇌ Cardiolipin (tetrahexadecanoyl, n-C16:0) + Glycerol  (periplasm)
   Genes: WP_066282616.1

86. Cardiolipin hydrolase (periplasm, n-C16:0)
   Cardiolipin (tetrahexadecanoyl, n-C16:0) + H2O → H+ + 1,2-dihexadecanoyl-sn-glycerol 3-phosphate + Phosphatidylglycerol (dihexadecanoyl, n-C16:0)  (periplasm)

87. Phosphatidate phosphatase (periplasmic, n-C16:0), EC 3.1.3.4
   H2O + 1,2-dihexadecanoyl-sn-glycerol 3-phosphate → 1,2-Diacyl-sn-glycerol (dihexadecanoyl, n-C16:0) + Phosphate  (periplasm)

88. Cardiolipin synthase (periplasmic, n-C16:1)
   2 Phosphatidylglycerol (dihexadec-9-enoyl, n-C16:1) ⇌ Cardiolipin (tetrahexadec-9-enoyl, n-C16:1) + Glycerol  (periplasm)
   Genes: WP_066282616.1

89. Cardiolipin hydrolase (periplasm, n-C16:1)
   Cardiolipin (tetrahexadec-9-enoyl, n-C16:1) + H2O → H+ + 1,2-dihexadec-9-enoyl-sn-glycerol 3-phosphate + Phosphatidylglycerol (dihexadec-9-enoyl, n-C16:1)  (periplasm)

90. Phosphatidate phosphatase (periplasmic, n-C16:1)
   H2O + 1,2-dihexadec-9-enoyl-sn-glycerol 3-phosphate → 1,2-Diacyl-sn-glycerol (dihexadec-9-enoyl, n-C16:1) + Phosphate  (periplasm)

91. Phospholipase A1 (phosphatidate, n-C16:1) (periplasm)
   H2O + 1,2-dihexadec-9-enoyl-sn-glycerol 3-phosphate → 2-hexadec-9-enoyl-sn-glycerol 3-phosphate + Hexadecenoate (n-C16:1)  (periplasm)

92. Cardiolipin synthase (periplasmic, n-C18:0)
   2 Phosphatidylglycerol (dioctadecanoyl, n-C18:0) ⇌ Cardiolipin (tetraoctadecanoyl, n-C18:0) + Glycerol  (periplasm)
   Genes: WP_066282616.1

93. Cardiolipin hydrolase (periplasm, n-C18:0)
   Cardiolipin (tetraoctadecanoyl, n-C18:0) + H2O → H+ + 1,2-dioctadecanoyl-sn-glycerol 3-phosphate + Phosphatidylglycerol (dioctadecanoyl, n-C18:0)  (periplasm)

94. Phosphatidate phosphatase (periplasmic, n-C18:0)
   H2O + 1,2-dioctadecanoyl-sn-glycerol 3-phosphate → 1,2-Diacyl-sn-glycerol (dioctadecanoyl, n-C18:0) + Phosphate  (periplasm)

95. Cardiolipin synthase (periplasmic, n-C18:1)
   2 Phosphatidylglycerol (dioctadec-11-enoyl, n-C18:1) ⇌ Cardiolipin (tetraoctadec-11-enoyl, n-C18:1) + Glycerol  (periplasm)
   Genes: WP_066282616.1

96. Cardiolipin hydrolase (periplasm, n-C18:1)
   Cardiolipin (tetraoctadec-11-enoyl, n-C18:1) + H2O → H+ + 1,2-dioctadec-11-enoyl-sn-glycerol 3-phosphate + Phosphatidylglycerol (dioctadec-11-enoyl, n-C18:1)  (periplasm)

97. Phosphatidate phosphatase (periplasmic, n-C18:1)
   H2O + 1,2-dioctadec-11-enoyl-sn-glycerol 3-phosphate → 1,2-Diacyl-sn-glycerol (dioctadec-11-enoyl, n-C18:1) + Phosphate  (periplasm)

98. Phospholipase A2 (phosphatidylglycerol, n-C18:1) (periplasm)
   H2O + Phosphatidylglycerol (dioctadec-11-enoyl, n-C18:1) → 1-Acyl-sn-glycero-3-phosphoglycerol (n-C18:1) + H+ + Octadecenoate (n-C18:1)  (periplasm)

99. Lysophospholipase L1 (2-acylglycerophosphoglycerol, n-C18:1) (periplasm)
   1-Acyl-sn-glycero-3-phosphoglycerol (n-C18:1) + H2O → Glycerophosphoglycerol + H+ + Octadecenoate (n-C18:1)  (periplasm)

100. Phosphatidylglycerol phosphate phosphatase (periplasm, n-C14:1)
   H2O + Phosphatidylglycerophosphate (ditetradec-7-enoyl, n-C14:1) → Phosphatidylglycerol (ditetradec-7-enoyl, n-C14:1) + Phosphate  (periplasm)
   Genes: WP_066284149.1

101. Phosphatidylglycerol phosphate phosphatase (periplasm, n-C16:0), EC 3.1.3.27
   H2O + Phosphatidylglycerophosphate (dihexadecanoyl, n-C16:0) → Phosphatidylglycerol (dihexadecanoyl, n-C16:0) + Phosphate  (periplasm)
   Genes: WP_066284149.1

102. Phosphatidylglycerol phosphate phosphatase (periplasm, n-C16:1), EC 3.1.3.27
   H2O + Phosphatidylglycerophosphate (dihexadec-9-enoyl, n-C16:1) → Phosphatidylglycerol (dihexadec-9-enoyl, n-C16:1) + Phosphate  (periplasm)
   Genes: WP_066284149.1

103. Phosphatidylglycerol phosphate phosphatase (periplasm, n-C18:0), EC 3.1.3.27
   H2O + Phosphatidylglycerophosphate (dioctadecanoyl, n-C18:0) → Phosphatidylglycerol (dioctadecanoyl, n-C18:0) + Phosphate  (periplasm)
   Genes: WP_066284149.1

104. Phosphatidylglycerol phosphate phosphatase (periplasm, n-C18:1), EC 3.1.3.27
   H2O + Phosphatidylglycerophosphate (dioctadec-11-enoyl, n-C18:1) → Phosphatidylglycerol (dioctadec-11-enoyl, n-C18:1) + Phosphate  (periplasm)
   Genes: WP_066284149.1

105. Phospholipase A1 (phosphatidylethanolamine, n-C14:1) (periplasm)
   H2O + Phosphatidylethanolamine (ditetradec-7-enoyl, n-C14:1) → 2-Acyl-sn-glycero-3-phosphoethanolamine (n-C14:1) + H+ + Tetradecenoate (n-C14:1)  (periplasm)

106. Phospholipase A2 (phosphatidylethanolamine, n-C12:0) (periplasm)
   H2O + Phosphatidylethanolamine (didodecanoyl, n-C12:0) → 1-Acyl-sn-glycero-3-phosphoethanolamine (n-C12:0) + Dodecanoate (n-C12:0) + H+  (periplasm)

107. Lysophospholipase L1 (2-acylglycerophosphoethanolamine, n-C12:0) (periplasm)
   1-Acyl-sn-glycero-3-phosphoethanolamine (n-C12:0) + H2O → Dodecanoate (n-C12:0) + Sn-Glycero-3-phosphoethanolamine + H+  (periplasm)

108. Glycerophosphodiester phosphodiesterase (Glycerophosphoethanolamine), EC 3.1.4.46
   Sn-Glycero-3-phosphoethanolamine + H2O → Ethanolamine + Glycerol 3-phosphate + H+  (periplasm)

109. Phospholipase A2 (phosphatidylethanolamine, n-C14:0) (periplasm)
   H2O + Phosphatidylethanolamine (ditetradecanoyl, n-C14:0) → 1-Acyl-sn-glycero-3-phosphoethanolamine (n-C14:0) + H+ + Tetradecanoate (n-C14:0)  (periplasm)

110. Lysophospholipase L1 (2-acylglycerophosphoethanolamine, n-C14:0) (periplasm)
   1-Acyl-sn-glycero-3-phosphoethanolamine (n-C14:0) + H2O → Sn-Glycero-3-phosphoethanolamine + H+ + Tetradecanoate (n-C14:0)  (periplasm)

111. Phospholipase A2 (phosphatidylethanolamine, n-C16:0) (periplasm)
   H2O + Phosphatidylethanolamine (dihexadecanoyl, n-C16:0) → 1-Acyl-sn-glycero-3-phosphoethanolamine (n-C16:0) + H+ + Hexadecanoate (n-C16:0)  (periplasm)

112. Lysophospholipase L1 (2-acylglycerophosphoethanolamine, n-C16:0) (periplasm)
   1-Acyl-sn-glycero-3-phosphoethanolamine (n-C16:0) + H2O → Sn-Glycero-3-phosphoethanolamine + H+ + Hexadecanoate (n-C16:0)  (periplasm)

113. Phospholipase A2 (phosphatidylethanolamine, n-C18:0) (periplasm)
   H2O + Phosphatidylethanolamine (dioctadecanoyl, n-C18:0) → 1-Acyl-sn-glycero-3-phosphoethanolamine (n-C18:0) + H+ + Octadecanoate (n-C18:0)  (periplasm)

114. Lysophospholipase L1 (2-acylglycerophosphoethanolamine, n-C18:0) (periplasm)
   1-Acyl-sn-glycero-3-phosphoethanolamine (n-C18:0) + H2O → Sn-Glycero-3-phosphoethanolamine + H+ + Octadecanoate (n-C18:0)  (periplasm)

Genes: WP_066282649.1, WP_066282665.1, WP_066283538.1, WP_066282616.1, WP_083495535.1, WP_066284043.1, WP_066282821.1, WP_066284149.1, WP_066282716.1, WP_083495551.1, WP_066283937.1

Subsystem: Glycerophospholipid metabolism